# phospholipid biosynthesis (CL(17:0cycw7c/18:1(9Z)/17:0cycw7c/14:0)) (PW001464)

Organism: Escherichia coli K-12 MG1655
Source: ECMDB

## Proteins
1-acyl-sn-glycerol-3-phosphate acyltransferase (plsC, b3018, P26647); Acyl carrier protein (acpP, b1094, P0A6A8); CDP-diacylglycerol--glycerol-3-phosphate 3-phosphatidyltransferase (pgsA, b1912, P0ABF8); CDP-diacylglycerol--serine O-phosphatidyltransferase (pssA, b2585, P23830); Cardiolipin synthase C (clsC, b1046, P75919); Glycerol-3-phosphate acyltransferase (plsB, b4041, P0A7A7); Glycerol-3-phosphate dehydrogenase [NAD(P)+] (gpsA, b3608, P0A6S7); Phosphatidate cytidylyltransferase (cdsA, b0175, P0ABG1)

## Metabolites
CDP-DG(19:1(9Z)/18:1(9Z)); CL(17:0cycw7c/18:1(9Z)/17:0cycw7c/14:0); Coenzyme A; Cytidine monophosphate; Cytidine triphosphate; DG(19:1(9Z)/18:1(9Z)/0:0); Dihydroxyacetone phosphate; Ethanolamine; Glycerol 3-phosphate; Hydrogen ion; L-Serine; LPA(18:1(9Z)/0:0); NADP; NADPH; Octadecenoyl-CoA (N-C18:1CoA); PE(17:0cycw7c/17:0cycw7c); PG(18:1(9Z)/14:0(3-OH)); PGP(18:1(9Z)/18:1(9Z)); PS(19:iso/18:1(9Z)); Pyrophosphate; Stearoyl-CoA

## Reactions of these enzymes among the pathway's metabolites
1. Dihydroxyacetone phosphate + Hydrogen Ion + NADPH => NADP + Glycerol 3-phosphate; enzyme: Glycerol-3-phosphate dehydrogenase [NAD(P)+] (gpsA)
2. DG(19:1(9Z)/18:1(9Z)/0:0) + Hydrogen Ion + Cytidine triphosphate => Pyrophosphate + CDP-DG(19:1(9Z)/18:1(9Z)); enzyme: Phosphatidate cytidylyltransferase (cdsA)
3. CDP-DG(19:1(9Z)/18:1(9Z)) + Glycerol 3-phosphate => Hydrogen Ion + Cytidine monophosphate + PGP(18:1(9Z)/18:1(9Z)); enzyme: CDP-diacylglycerol--glycerol-3-phosphate 3-phosphatidyltransferase (pgsA)